GCA_051201525.1 (dienerlab/2026_strain_course): spermidine biosynthesis I
Organism: an organism or community that the file does not name
3 reactions and 1 gene.

1. S-Adenosylmethioninamine:putrescine 3-aminopropyltransferase (rxn01406_c0), EC 2.5.1.16
   Putrescine + S-Adenosylmethioninamine <-> H+ + 5-Methylthioadenosine + Spermidine  (cytosol)
   Genes: CP170812_1_1424

2. S-adenosylmethioninamine:spermidine 3-aminopropyltransferase (rxn02061_c0), EC 2.5.1.16
   S-Adenosylmethioninamine + Spermidine <-> H+ + 5-Methylthioadenosine + Spermine  (cytosol)

3. S-adenosylmethioninamine:cadaverine 3-aminopropyltransferase (rxn12049_c0), EC 2.5.1.16
   S-Adenosylmethioninamine + Cadaverine <-> H+ + 5-Methylthioadenosine + Aminopropylcadaverine  (cytosol)
   Genes: CP170812_1_1424